4-sulfocatechol degradation in an organism or community that the file does not name
Subsystem of Faecimonas_sp017886705_corn_gapFilled_adapted (ParkinsonLab/Chicken_microbiome), a genome-scale metabolic model of an organism or community that the file does not name. It holds 3 reactions and 1 gene.

1. 3-oxoadipate:NAD+ oxidoreductase (rxn02141_c0), EC 1.3.1.32
   H+ + NADH + Maleylacetate → NAD + 3-Oxoadipate  (cytosol)
   Genes: k141_131_7979_9397
   KEGG R02988; MetaNetX MNXR107871

2. 3-oxoadipate:NADP+ oxidoreductase (rxn02142_c0), EC 1.3.1.32
   H+ + NADPH + Maleylacetate → NADP + 3-Oxoadipate  (cytosol)
   Genes: k141_131_7979_9397
   KEGG R02989; MetaNetX MNXR107872

3. maleylacetate reductase (rxn16086_c0), EC 1.3.1.32
   H+ + NADH + 5-Methylmaleylacetate → NAD + 2-Methyl-3-oxoadipate  (cytosol)
   Genes: k141_131_7979_9397